One subsystem of Path2Models BMID000000141683, a genome-scale metabolic model of Flavobacterium indicum (strain DSM 17447 / CIP 109464 / GPTSA100-9): 12 reactions and 11 genes.
The model assigns no subsystems; reactions are grouped by the KEGG pathway of their KEGG reaction, so a group may be only a fragment of its pathway. Arrows are two-way because the pipeline did not curate directions.

reaction | equation | compartment | EC | gene rule | PMID
Acetyl-CoA:acetyl-CoA C-acetyltransferase | CoA + acetoacetyl-CoA(4-) ⇌ 2 acetyl-CoA(4-) | intracellular | 2.3.1.16, 2.3.1.9 | KQS_06200 | -
3-Hydroxyanthranilate:oxygen 3,4-oxidoreductase (decyclizing) | H(+) + cis,cis-2-amino-3-(3-oxoprop-1-enyl)but-2-enedioate ⇌ 3-hydroxyanthranilate + dioxygen | intracellular | 1.13.11.6 | KQS_12965 | -
3-Hydroxy-L-kynurenine hydrolase | H2O + 3-hydroxy-L-kynurenine zwitterion ⇌ H(+) + L-alanine zwitterion + 3-hydroxyanthranilate | intracellular | 3.7.1.3 | KQS_02970 | -
R02670 | 2 H(+) + 2 hydrogen peroxide + 2 superoxide + Cinnavalininate ⇌ 2 3-hydroxyanthranilate + 4 dioxygen | intracellular | 1.11.1.21, 1.11.1.6 | KQS_12550 | -
L-Kynurenine,NADPH:oxygen oxidoreductase (3-hydroxylating) | H2O + NADP(+) + 3-hydroxy-L-kynurenine zwitterion ⇌ H(+) + L-kynurenine zwitterion + dioxygen + NADPH | intracellular | 1.14.13.9 | KQS_02985 | -
L-Kynurenine hydrolase | H2O + L-kynurenine zwitterion ⇌ H(+) + anthranilate + L-alanine zwitterion | intracellular | 3.7.1.3 | KQS_02970 | -
Formylkynurenine hydrolase | H(+) + N-formylanthranilate + L-alanine zwitterion ⇌ N-formyl-L-kynurenine zwitterion + H2O | intracellular | 3.7.1.3 | KQS_02970 | -
L-tryptophan:oxygen 2,3-oxidoreductase (decyclizing) | dioxygen + L-tryptophan zwitterion ⇌ N-formyl-L-kynurenine zwitterion | intracellular | 1.13.11.11, 1.13.11.52 | KQS_13625 | -
(S)-3-Hydroxybutanoyl-CoA hydro-lyase | H2O + crotonoyl-CoA(4-) ⇌ (S)-3-hydroxybutanoyl-CoA(4-) | intracellular | 4.2.1.-, 4.2.1.116, 4.2.1.17, 4.2.1.55 | KQS_00745 | -
(S)-3-Hydroxybutanoyl-CoA:NAD+ oxidoreductase | H(+) + NADH(2-) + acetoacetyl-CoA(4-) ⇌ (S)-3-hydroxybutanoyl-CoA(4-) + NAD(+) | intracellular | 1.1.1.157, 1.1.1.211, 1.1.1.35 | KQS_04020 or KQS_05605 | -
2-oxoadipate dehydrogenase complex | CoA + 2-oxoadipate(2-) + NAD(+) ⇌ NADH(2-) + CO(2) + glutaryl-CoA(5-) | intracellular | 1.2.1.52, 1.2.4.2, 1.8.1.4, 2.3.1.61 | KQS_01150 | -
Glutaryl-CoA:(acceptor) 2,3-oxidoreductase (decarboxylating) | CO(2) + crotonoyl-CoA(4-) + a reduced electron-transfer flavoprotein ⇌ Electron-transferring flavoprotein + glutaryl-CoA(5-) | intracellular | 1.3.8.6, 1.3.99.7 | KQS_01045 | -

Genes: KQS_04020, KQS_05605, KQS_06200, KQS_01045, KQS_01150, KQS_12965, KQS_02970, KQS_02985, KQS_13625, KQS_12550, KQS_00745

Subsystem: Tryptophan metabolism